Vitamin B2 metabolism in an organism or community that the file does not name
Subsystem of Mycoplasmatales_NWS_MAG_00008_testmultiplegenomes (TheMEMOLab/SalmonMicrobialGenomeAtlas_SMGA), a genome-scale metabolic model of an organism or community that the file does not name. It holds 4 reactions and 2 genes.

reaction | equation | compartment | EC | gene rule | PMID
FADDP: FAD Diphosphatase | FAD + H2O → AMP + FMN + 2 H+ | cytosol | 3.6.1.18, 3.6.1.9 | - | -
FMNAT: FMN Adenylyltransferase | ATP + FMN + H+ → FAD + Diphosphate | cytosol | 2.7.7.2 | - | -
GTPDPK: GTP diphosphokinase | ATP + GTP → AMP + Guanosine 3-diphosphate 5-triphosphate + H+ | cytosol | 2.7.6.5 | Mycoplasmatales_NWS_MAG_00008__testmultiplegenomes.RAST.CDS.674 or Mycoplasmatales_NWS_MAG_00008__testmultiplegenomes.RAST.CDS.294 | -
RBFK: Riboflavin Kinase | ATP + Riboflavin → ADP + FMN + H+ | cytosol | 2.7.1.26 | - | -

Genes: Mycoplasmatales_NWS_MAG_00008__testmultiplegenomes.RAST.CDS.674, Mycoplasmatales_NWS_MAG_00008__testmultiplegenomes.RAST.CDS.294